# Metabolic pathways - Notechis scutatus (mainland tiger snake) (part 8 of 12)
KEGG pathway nss01100
Organism: Notechis scutatus (mainland tiger snake) (Eukaryotes > Animals > Reptiles > Squamata)
Derived from the reference map by orthology, which does not show that the pathway is active here.

## Further reactions
- 3',5'-Cyclic AMP <=> AMP. 3',5'-Cyclic AMP + H2O <=> AMP (R00191, EC 3.1.4.17, 3.1.4.53). Catalysed by cAMP-specific phosphodiesterase 4: PDE4B (113411090), PDE4D (113413905), PDE4C (113414200), PDE4A (113421563); cGMP-inhibited 3',5'-cyclic phosphodiesterase B: PDE3B; dual 3',5'-cyclic-AMP and -GMP phosphodiesterase 11: PDE11A; calcium/calmodulin-dependent 3',5'-cyclic nucleotide phosphodiesterase: PDE1A, PDE1B, PDE1C, 113422635; high affinity cAMP-specific 3',5'-cyclic phosphodiesterase 7: PDE7B (113411267), PDE7A (113429487); high affinity cAMP-specific and IBMX-insensitive 3',5'-cyclic phosphodiesterase 8: PDE8B (113413887), PDE8A (113418317); cAMP and cAMP-inhibited cGMP 3',5'-cyclic phosphodiesterase 10: PDE10A; cGMP-inhibited 3',5'-cyclic phosphodiesterase A: PDE3A.
- dATP <=> dADP. dATP + Pyruvate <=> dADP + Phosphoenolpyruvate (R01138, EC 2.7.1.40). Catalysed by pyruvate kinase: PKM, 113432117.
- dADP <=> dAMP. ATP + dAMP <=> ADP + dADP (R01547, EC 2.7.4.3). Catalysed by adenylate kinase: AK4, AK2, AK5, AK7, 113421545, AK8, AK1, 113432304; adenylate kinase: AK6; adenylate/nucleoside-diphosphate kinase: AK9.
- dAMP <=> Deoxyadenosine. dAMP + H2O <=> Deoxyadenosine + Orthophosphate (R02088, EC 3.1.3.5, 3.1.3.89). Catalysed by 5'-nucleotidase: NT5C2, NT5C, 113412537, NT5C1A, NT5C1B, NT5M, 113423407; 5'-deoxynucleotidase: HDDC2.
- Deoxyadenosine <=> Deoxyinosine. Deoxyadenosine + H2O <=> Deoxyinosine + Ammonia (R02556, EC 3.5.4.4). Catalysed by adenosine deaminase: ADA; adenosine deaminase CECR1: ADA2.
- Deoxyadenosine <=> Adenine. Deoxyadenosine + Orthophosphate <=> Adenine + 2-Deoxy-D-ribose 1-phosphate (R02557, EC 2.4.2.1). Catalysed by purine-nucleoside phosphorylase: PNP.
- dAMP <=> Deoxyadenosine. ATP + Deoxyadenosine <=> ADP + dAMP (R02089, EC 2.7.1.76). Catalysed by deoxycitidine/deoxyadenosine/deoxyguanosine kinase: DCK.
- Sulfite <=> Sulfate. Sulfite + Oxygen + H2O <=> Sulfate + Hydrogen peroxide (R00533, EC 1.8.3.1). Catalysed by sulfite oxidase: SUOX (113419394).
- Hydrogen sulfide <=> S-Sulfanylglutathione. Hydrogen sulfide + Glutathione + Quinone <=> S-Sulfanylglutathione + Hydroquinone (R11929, EC 1.8.5.8). Catalysed by eukaryotic sulfide quinone oxidoreductase: SQOR (113418280).
- S-Sulfanylglutathione <=> Sulfite. S-Sulfanylglutathione + Oxygen + H2O <=> Glutathione + Sulfite (R08678, EC 1.13.11.18). Catalysed by sulfur dioxygenase: ETHE1 (113421174).
- Cob(I)yrinate a,c diamide <=> Adenosyl cobyrinate a,c diamide. Cob(I)yrinate a,c diamide + ATP <=> Adenosyl cobyrinate a,c diamide + Triphosphate (R05220, EC 2.5.1.17). Catalysed by cob(I)alamin adenosyltransferase: MMAB.
- 1-(5'-Phosphoribosyl)-5-amino-4-imidazolecarboxamide <=> 5-Amino-4-imidazolecarboxyamide. 1-(5'-Phosphoribosyl)-5-amino-4-imidazolecarboxamide + Diphosphate <=> 5-Amino-4-imidazolecarboxyamide + 5-Phospho-alpha-D-ribose 1-diphosphate (R04378, EC 2.4.2.7). Catalysed by adenine phosphoribosyltransferase: APRT.
- Hypoxanthine <=> Deoxyinosine. Deoxyinosine + Orthophosphate <=> Hypoxanthine + 2-Deoxy-D-ribose 1-phosphate (R02748, EC 2.4.2.1). Catalysed by purine-nucleoside phosphorylase: PNP.
- IMP <=> Hypoxanthine. IMP + Diphosphate <=> Hypoxanthine + 5-Phospho-alpha-D-ribose 1-diphosphate (R01132, EC 2.4.2.8). Catalysed by hypoxanthine phosphoribosyltransferase: HPRT1.
- IMP <=> GMP. IMP + Ammonia + NADP+ <=> GMP + NADPH + H+ (R01134, EC 1.7.1.7). Catalysed by GMP reductase: GMPR (113413614), GMPR2 (113426866).
- Dimethylallyl diphosphate <=> tRNA containing 6-isopentenyladenosine. Dimethylallyl diphosphate + tRNA adenine <=> Diphosphate + tRNA containing 6-isopentenyladenosine (R01122, EC 2.5.1.75). Catalysed by tRNA dimethylallyltransferase: TRIT1 (113416076).
- 3-Methyl-2-oxobutanoic acid <=> [Dihydrolipoyllysine-residue (2-methylpropanoyl)transferase] S-(2-methylpropanoyl)dihydrolipoyllysine. 3-Methyl-2-oxobutanoic acid + Enzyme N6-(lipoyl)lysine <=> [Dihydrolipoyllysine-residue (2-methylpropanoyl)transferase] S-(2-methylpropanoyl)dihydrolipoyllysine + CO2 (R01701, EC 1.2.4.4). Catalysed by 2-oxoisovalerate dehydrogenase E1 component subunit alpha: BCKDHA; 2-oxoisovalerate dehydrogenase E1 component subunit beta: BCKDHB.
- 2-Oxobutanoate <=> 2-(alpha-Hydroxypropyl)thiamine diphosphate. 2-Oxobutanoate + Thiamin diphosphate <=> 2-(alpha-Hydroxypropyl)thiamine diphosphate + CO2 (R10996, EC 1.2.4.4). Catalysed by 2-oxoisovalerate dehydrogenase E1 component subunit alpha: BCKDHA; 2-oxoisovalerate dehydrogenase E1 component subunit beta: BCKDHB.
- 2-(alpha-Hydroxypropyl)thiamine diphosphate <=> Enzyme N6-(S-propyldihydrolipoyl)lysine. 2-(alpha-Hydroxypropyl)thiamine diphosphate + Enzyme N6-(lipoyl)lysine <=> Enzyme N6-(S-propyldihydrolipoyl)lysine + Thiamin diphosphate (R10997, EC 1.2.4.4). Catalysed by 2-oxoisovalerate dehydrogenase E1 component subunit alpha: BCKDHA; 2-oxoisovalerate dehydrogenase E1 component subunit beta: BCKDHB.
- (S)-3-Methyl-2-oxopentanoic acid <=> [Dihydrolipoyllysine-residue (2-methylpropanoyl)transferase] S-(2-methylbutanoyl)dihydrolipoyllysine. (S)-3-Methyl-2-oxopentanoic acid + Enzyme N6-(lipoyl)lysine <=> [Dihydrolipoyllysine-residue (2-methylpropanoyl)transferase] S-(2-methylbutanoyl)dihydrolipoyllysine + CO2 (R04225, EC 1.2.4.4). Catalysed by 2-oxoisovalerate dehydrogenase E1 component subunit alpha: BCKDHA; 2-oxoisovalerate dehydrogenase E1 component subunit beta: BCKDHB.
- (S)-2-Methylbutanoyl-CoA <=> [Dihydrolipoyllysine-residue (2-methylpropanoyl)transferase] S-(2-methylbutanoyl)dihydrolipoyllysine. (S)-2-Methylbutanoyl-CoA + Enzyme N6-(dihydrolipoyl)lysine <=> CoA + [Dihydrolipoyllysine-residue (2-methylpropanoyl)transferase] S-(2-methylbutanoyl)dihydrolipoyllysine (R03174, EC 2.3.1.168). Catalysed by 2-oxoisovalerate dehydrogenase E2 component (dihydrolipoyl transacylase): DBT.
- D-Fructose <=> D-Fructose 6-phosphate. ATP + D-Fructose <=> ADP + D-Fructose 6-phosphate (R00760, EC 2.7.1.1). Catalysed by hexokinase: HK1, 113415419, HK3, 113423385.
- D-Fructose <=> D-Fructose 1-phosphate. ATP + D-Fructose <=> ADP + D-Fructose 1-phosphate (R00866, EC 2.7.1.3). Catalysed by ketohexokinase: KHK (113414608).
- D-Fructose 1-phosphate <=> Glycerone phosphate. D-Fructose 1-phosphate <=> Glycerone phosphate + D-Glyceraldehyde (R02568, EC 4.1.2.13). Catalysed by fructose-bisphosphate aldolase, class I: ALDOA, ALDOB, ALDOC.
- alpha-D-Glucose <=> beta-D-Glucose (R01602, EC 5.1.3.3). Catalysed by aldose 1-epimerase: GALM.
- beta-D-Glucose <=> beta-D-Glucose 6-phosphate. ATP + beta-D-Glucose <=> ADP + beta-D-Glucose 6-phosphate (R01600, EC 2.7.1.1, 2.7.1.2). Catalysed by hexokinase: HK1, 113415419, HK3, 113423385; glucokinase: GCK.
- beta-D-Glucose <=> beta-D-Glucose 6-phosphate. beta-D-Glucose + ADP <=> beta-D-Glucose 6-phosphate + AMP (R09086, EC 2.7.1.147). Catalysed by ADP-dependent glucokinase: ADPGK.
- alpha-D-Glucose <=> Dextrin. Dextrin + H2O <=> D-Glucose + Dextrin (R01791, EC 3.2.1.3). Catalysed by maltase-glucoamylase: SI (113411788).
- alpha-D-Glucose 6-phosphate <=> alpha-D-Glucose. alpha-D-Glucose 6-phosphate + H2O <=> alpha-D-Glucose + Orthophosphate (R01788, EC 3.1.3.9). Catalysed by glucose-6-phosphatase: G6PC3 (113413432), 113425479, 113425484.
- (Man)1 (Ser/Thr)1 <=> (GlcNAc)1 (Man)1 (Ser/Thr)1. UDP-N-acetyl-D-glucosamine + G13027 <=> UDP + G13026 (R07619, EC 2.4.1.-). Catalysed by beta-1,2-N-acetylglucosaminyltransferase: POMGNT1 (113410980).
- (GlcNAc)1 (Man)1 (Ser/Thr)1 <=> (GlcNAc)2 (Man)1 (Ser/Thr)1. UDP-N-acetyl-D-glucosamine + G13026 <=> UDP + G13028 (R07621, EC 2.4.1.-). Catalysed by mannosyl alpha-1,6-glycoprotein beta-1,6-N-acetyl-glucosaminyltransferase, isozyme B: MGAT5B.
- CTP <=> CMP. CTP + H2O <=> CMP + Diphosphate (R00515, EC 3.6.1.9, 3.6.1.-). Catalysed by ectonucleotide pyrophosphatase/phosphodiesterase family member 1/3: ENPP3, ENPP1; putative bifunctional nucleoside triphosphate pyrophosphatase / methyltransferase: ASMTL (113411674).
- CMP <=> Cytidine. CMP + H2O <=> Cytidine + Orthophosphate (R00511, EC 3.1.3.5, 3.1.3.91). Catalysed by 5'-nucleotidase: NT5C2, NT5C, 113412537, NT5C1A, NT5C1B, NT5M, 113423407; 7-methylguanosine nucleotidase: NT5C3A (113419897), NT5C3B (113420042).
- Cytidine <=> Uridine. Cytidine + H2O <=> Uridine + Ammonia (R01878, EC 3.5.4.5). Catalysed by cytidine deaminase: CDA (113423987).
- Malonate <=> Malonyl-CoA. ATP + Malonate + CoA <=> AMP + Diphosphate + Malonyl-CoA (R12300, EC 6.2.1.76, 6.2.1.-). Catalysed by malonyl-CoA/methylmalonyl-CoA synthetase: ACSF3.
- Uracil <=> Pseudouridine 5'-phosphate. Uracil + D-Ribose 5-phosphate <=> Pseudouridine 5'-phosphate + H2O (R01055, EC 4.2.1.70). Catalysed by pseudouridylate synthase / pseudouridine kinase: 113432839.
- CMP <=> Cytidine. ATP + Cytidine <=> ADP + CMP (R00513, EC 2.7.1.48). Catalysed by uridine kinase: 113414615, UCKL1 (113426609), UCK1 (113426841).
- CMP <=> Cytidine. UTP + Cytidine <=> UDP + CMP (R00516). Catalysed by uridine kinase: 113414615, UCKL1, UCK1.
- CMP <=> Cytidine. GTP + Cytidine <=> GDP + CMP (R00517, EC 2.7.1.48). Catalysed by uridine kinase: 113414615, UCKL1, UCK1.
- CMP <=> Cytidine. dATP + Cytidine <=> dADP + CMP (R01548). Catalysed by uridine kinase: 113414615, UCKL1, UCK1.
- CMP <=> Cytidine. dGTP + Cytidine <=> dGDP + CMP (R02091). Catalysed by uridine kinase: 113414615, UCKL1, UCK1.
- CMP <=> Cytidine. dCTP + Cytidine <=> dCDP + CMP (R02371). Catalysed by uridine kinase: 113414615, UCKL1, UCK1.
- CMP <=> Cytidine. dUTP + Cytidine <=> dUDP + CMP (R02372). Catalysed by uridine kinase: 113414615, UCKL1, UCK1.
- CTP <=> CDP. CTP + H2O <=> CDP + Orthophosphate (R00569, EC 3.6.1.5). Catalysed by apyrase: ENTPD1, ENTPD3, ENTPD8.
- CDP <=> CMP. ATP + CMP <=> ADP + CDP (R00512, EC 2.7.4.14). Catalysed by UMP-CMP kinase: CMPK1; UMP-CMP kinase 2, mitochondrial: CMPK2.
- CDP <=> CMP. CDP + H2O <=> CMP + Orthophosphate (R00514, EC 3.6.1.5). Catalysed by apyrase: ENTPD1, ENTPD3, ENTPD8.
- dCTP <=> dCMP. dCTP + H2O <=> dCMP + Diphosphate (R01668, EC 3.6.1.12). Catalysed by dCTP diphosphatase: DCTPP1 (113421714).
- UTP <=> UDP. UTP + H2O <=> UDP + Orthophosphate (R00159, EC 3.6.1.5). Catalysed by apyrase: ENTPD1, ENTPD3, ENTPD8.
- dUDP <=> dUMP. ATP + dUMP <=> ADP + dUDP (R02098, EC 2.7.4.9). Catalysed by dTMP kinase: DTYMK.
- dUMP <=> dCMP. dCMP + H2O <=> dUMP + Ammonia (R01663, EC 3.5.4.12). Catalysed by dCMP deaminase: DCTD (113411774).
- L-Lysine + Biotin <=> Biocytin. Biocytin + H2O <=> Biotin + L-Lysine (R01077, EC 3.5.1.12). Catalysed by biotinidase: BTD (113415959).
- D-Proline <=> 1-Pyrroline-2-carboxylate. D-Proline + Oxygen <=> 1-Pyrroline-2-carboxylate + Hydrogen peroxide (R02894, EC 1.4.3.3). Catalysed by D-amino-acid oxidase: DAO.
- Cadaverine <=> 5-Aminopentanal. Cadaverine + H2O + Oxygen <=> 5-Aminopentanal + Ammonia + Hydrogen peroxide (R06740, EC 1.4.3.21). Catalysed by primary-amine oxidase: 113411733, 113412499, 113412503, 113425471, 113425482, AOC2 (113425483).
- D-Serine <=> Pyruvate. D-Serine <=> Pyruvate + Ammonia (R00221, EC 4.3.1.18). Catalysed by D-serine ammonia-lyase: 113425518.
- L-Serine <=> Dehydroalanine. L-Serine <=> Dehydroalanine + H2O (R00590, EC 4.3.1.17). Catalysed by L-serine/L-threonine ammonia-lyase: SDS, SDSL.
- L-Serine <=> L-Cysteine. L-Serine + Hydrogen sulfide <=> L-Cysteine + H2O (R00891, EC 4.2.1.22). Catalysed by cystathionine beta-synthase: 113416218, 113416249.
- L-Serine <=> 5,10-Methylenetetrahydromethanopterin. L-Serine + 5,6,7,8-Tetrahydromethanopterin <=> 5,10-Methylenetetrahydromethanopterin + Glycine + H2O (R09099, EC 2.1.2.1). Catalysed by glycine hydroxymethyltransferase: SHMT2, SHMT1.
- Chitin <=> N-Acetyl-D-glucosamine. Chitin + H2O <=> N-Acetyl-D-glucosamine + Chitin (R01206, EC 3.2.1.14). Catalysed by chitinase: CHIT1 (113418140), 113418144.
- N-Acetyl-D-glucosamine <=> N-Acetyl-D-mannosamine (R01207, EC 5.1.3.8). Catalysed by N-acylglucosamine 2-epimerase: RENBP (113417697).
- Chitin <=> Chitobiose. Chitin + H2O <=> Chitobiose + Chitin (R02334, EC 3.2.1.14). Catalysed by chitinase: CHIT1, 113418144.
- Chitobiose <=> N-Acetyl-D-glucosamine. Chitobiose + H2O <=> 2 N-Acetyl-D-glucosamine (R00022, EC 3.2.1.52). Catalysed by hexosaminidase: HEXB, HEXA.
- Uroporphyrinogen I <=> Coproporphyrinogen I. Uroporphyrinogen I <=> Coproporphyrinogen I + 4 CO2 (R04972, EC 4.1.1.37). Catalysed by uroporphyrinogen decarboxylase: UROD.
- Heme <=> Biliverdin. Heme + 3 [Reduced NADPH---hemoprotein reductase] + 3 Oxygen <=> Biliverdin + CO + Fe2+ + 3 [Oxidized NADPH---hemoprotein reductase] + 3 H2O (R00311, EC 1.14.14.18). Catalysed by heme oxygenase 1: HMOX1 (113432772); heme oxygenase 2: HMOX2 (113422435).
- Heme <=> Cytochrome c. Cytochrome c <=> Apocytochrome c + Heme (R02480, EC 4.4.1.17). Catalysed by cytochrome c heme-lyase: HCCS (113414792).
- Heme <=> Heme O. Heme + H2O + trans,trans-Farnesyl diphosphate <=> Heme O + Diphosphate (R07411, EC 2.5.1.141). Catalysed by heme o synthase: COX10 (113412152).
- Heme O <=> Heme A. Heme O + H2O + 2 Acceptor <=> Heme A + 2 Reduced acceptor (R07412, EC 1.17.99.9). Catalysed by heme a synthase: COX15 (113418175).
- L-Proline <=> Hydroxyproline. L-Proline + 2-Oxoglutarate + Oxygen <=> Hydroxyproline + Succinate + CO2 (R01252, EC 1.14.11.2). Catalysed by prolyl 4-hydroxylase: P4HA1 (113421032), P4HA2 (113425369), P4HA3 (113426904).
- Hydroxyproline <=> L-1-Pyrroline-3-hydroxy-5-carboxylate. Hydroxyproline + NAD+ <=> L-1-Pyrroline-3-hydroxy-5-carboxylate + NADH + H+ (R03291, EC 1.5.1.2). Catalysed by pyrroline-5-carboxylate reductase: PYCR1, PYCR3.
- Hydroxyproline <=> L-1-Pyrroline-3-hydroxy-5-carboxylate. Hydroxyproline + NADP+ <=> L-1-Pyrroline-3-hydroxy-5-carboxylate + NADPH + H+ (R03293, EC 1.5.1.2). Catalysed by pyrroline-5-carboxylate reductase: PYCR1, PYCR3.
- Hydroxyproline <=> L-1-Pyrroline-3-hydroxy-5-carboxylate. Hydroxyproline + Quinone <=> L-1-Pyrroline-3-hydroxy-5-carboxylate + Hydroquinone (R03295, EC 1.5.5.3). Catalysed by hydroxyproline dehydrogenase: PRODH2 (113418577).
- alpha-D-Ribose 1-phosphate <=> D-Ribose 5-phosphate (R01057, EC 5.4.2.2, 5.4.2.7). Catalysed by phosphoglucomutase: PGM1; phosphoglucomutase / phosphopentomutase: PGM2.
- UMP <=> UTP. UTP + H2O <=> UMP + Diphosphate (R00662, EC 3.6.1.9, 3.6.1.-). Catalysed by ectonucleotide pyrophosphatase/phosphodiesterase family member 1/3: ENPP3, ENPP1; putative bifunctional nucleoside triphosphate pyrophosphatase / methyltransferase: ASMTL.
- UMP <=> Uridine. UMP + H2O <=> Uridine + Orthophosphate (R00963, EC 3.1.3.5). Catalysed by 5'-nucleotidase: NT5C2, NT5C, 113412537, NT5C1A, NT5C1B, NT5M, 113423407.
- UMP <=> Uridine. UTP + Uridine <=> UDP + UMP (R00967). Catalysed by uridine kinase: 113414615, UCKL1, UCK1.
- UMP <=> Uridine. GTP + Uridine <=> GDP + UMP (R00968, EC 2.7.1.48). Catalysed by uridine kinase: 113414615, UCKL1, UCK1.
- UMP <=> Uridine. ITP + Uridine <=> IDP + UMP (R00970). Catalysed by uridine kinase: 113414615, UCKL1, UCK1.
- UMP <=> Uridine. dGTP + Uridine <=> dGDP + UMP (R01880). Catalysed by uridine kinase: 113414615, UCKL1, UCK1.
- UMP <=> Uridine. dTTP + Uridine <=> dTDP + UMP (R02097). Catalysed by uridine kinase: 113414615, UCKL1, UCK1.
- UMP <=> Uridine. dCTP + Uridine <=> dCDP + UMP (R02327). Catalysed by uridine kinase: 113414615, UCKL1, UCK1.
- UMP <=> Uridine. dUTP + Uridine <=> dUDP + UMP (R02332). Catalysed by uridine kinase: 113414615, UCKL1, UCK1.
- Riboflavin <=> FMN. FMN + H2O <=> Riboflavin + Orthophosphate (R00548, EC 3.1.3.2). Catalysed by tartrate-resistant acid phosphatase type 5: ACP5 (113419950); low molecular weight phosphotyrosine protein phosphatase: ACP1; lysosomal acid phosphatase: ACP2 (113414349).
- FAD <=> FMN. FAD + H2O <=> AMP + FMN (R00160, EC 3.6.1.9). Catalysed by ectonucleotide pyrophosphatase/phosphodiesterase family member 1/3: ENPP3, ENPP1.
- Thiamin diphosphate <=> Thiamin monophosphate. Thiamin diphosphate + H2O <=> Thiamin monophosphate + Orthophosphate (R00615, EC 3.6.1.15). Catalysed by nucleoside-triphosphatase: NTPCR.
- Thiamin diphosphate <=> Thiamin triphosphate. Thiamin triphosphate + H2O <=> Thiamin diphosphate + Orthophosphate (R00618, EC 3.6.1.28). Catalysed by thiamine-triphosphatase: THTPA (113422272).
- Thiamin diphosphate <=> Thiamin triphosphate. Thiamin diphosphate + ADP <=> Thiamin triphosphate + AMP (R11319, EC 2.7.4.3). Catalysed by adenylate kinase: AK4, AK2, AK5, AK7, 113421545, AK8, AK1, 113432304.
- 1-Phosphatidyl-D-myo-inositol <=> Inositol 1-phosphate. 1-Phosphatidyl-D-myo-inositol + H2O <=> Inositol 1-phosphate + 1,2-Diacyl-sn-glycerol (R03332, EC 3.1.4.11, 4.6.1.13). Catalysed by phosphatidylinositol phospholipase C, gamma-1: PLCG1; 1-phosphatidylinositol phosphodiesterase: 113416094; phosphatidylinositol phospholipase C, delta: PLCD4, PLCD1, PLCD3; phosphatidylinositol phospholipase C, beta: PLCB2, PLCB4, PLCB1; phosphatidylinositol phospholipase C, gamma-2: PLCG2; phosphatidylinositol phospholipase C, epsilon: PLCE1; phosphatidylinositol phospholipase C, zeta: PLCZ1, 113425670; phosphatidylinositol phospholipase C, eta: PLCH1, PLCH2.
- Inositol 1-phosphate <=> myo-Inositol. Inositol 1-phosphate + H2O <=> myo-Inositol + Orthophosphate (R01185, EC 3.1.3.25). Catalysed by myo-inositol-1(or 4)-monophosphatase: IMPA2, IMPA1.
- myo-Inositol + CDP-diacylglycerol <=> 1-Phosphatidyl-D-myo-inositol. CDP-diacylglycerol + myo-Inositol <=> CMP + 1-Phosphatidyl-D-myo-inositol (R01802, EC 2.7.8.11). Catalysed by CDP-diacylglycerol--inositol 3-phosphatidyltransferase: CDIPT (113421701).
- 1-Phosphatidyl-D-myo-inositol <=> 1-Phosphatidyl-1D-myo-inositol 3-phosphate. ATP + 1-Phosphatidyl-D-myo-inositol <=> ADP + 1-Phosphatidyl-1D-myo-inositol 3-phosphate (R03362, EC 2.7.1.137, 2.7.1.154). Catalysed by phosphatidylinositol 3-kinase: PIK3C3 (113424204); phosphatidylinositol-4-phosphate 3-kinase: PIK3C2A (113412577), PIK3C2B (113418128).
- 1-Phosphatidyl-D-myo-inositol <=> 1-Phosphatidyl-1D-myo-inositol 3-phosphate. 1-Phosphatidyl-1D-myo-inositol 3-phosphate + H2O <=> 1-Phosphatidyl-D-myo-inositol + Orthophosphate (R03363, EC 3.1.3.64, 3.1.3.67). Catalysed by myotubularin: MTM1 (113416758); phosphatidylinositol-3,4,5-trisphosphate 3-phosphatase and dual-specificity protein phosphatase PTEN: PTEN (113424879).
- 1-Phosphatidyl-D-myo-inositol <=> 1-Phosphatidyl-1D-myo-inositol 4-phosphate. 1-Phosphatidyl-1D-myo-inositol 4-phosphate + H2O <=> 1-Phosphatidyl-D-myo-inositol + Orthophosphate (R11680, EC 3.1.3.-). Catalysed by phosphatidylinositol 4-phosphatase: SACM1L (113419207); phosphatidylinositol 4-phosphatase: INPP5F (113413453).
- 1-Phosphatidyl-1D-myo-inositol 4-phosphate <=> 1-Phosphatidyl-D-myo-inositol 4,5-bisphosphate. 1-Phosphatidyl-D-myo-inositol 4,5-bisphosphate + H2O <=> 1-Phosphatidyl-1D-myo-inositol 4-phosphate + Orthophosphate (R04404, EC 3.1.3.36). Catalysed by inositol polyphosphate 5-phosphatase INPP5B/F: OCRL (113416675); inositol polyphosphate 5-phosphatase INPP5E: INPP5E (113425306); synaptojanin: SYNJ1 (113409875), SYNJ2 (113417070).
- 1-Phosphatidyl-1D-myo-inositol 4-phosphate <=> 1-Phosphatidyl-1D-myo-inositol 3,4-bisphosphate. ATP + 1-Phosphatidyl-1D-myo-inositol 4-phosphate <=> ADP + 1-Phosphatidyl-1D-myo-inositol 3,4-bisphosphate (R05795, EC 2.7.1.154). Catalysed by phosphatidylinositol-4-phosphate 3-kinase: PIK3C2A, PIK3C2B.
- 1-Phosphatidyl-1D-myo-inositol 3,4-bisphosphate <=> 1-Phosphatidyl-1D-myo-inositol 3-phosphate. 1-Phosphatidyl-1D-myo-inositol 3,4-bisphosphate + H2O <=> 1-Phosphatidyl-1D-myo-inositol 3-phosphate + Orthophosphate (R07299, EC 3.1.3.66). Catalysed by inositol polyphosphate-4-phosphatase: INPP4A, INPP4B.
- (GlcN)1 (Ino-P)1 <=> 6-(alpha-D-glucosaminyl)-1D-myo-inositol. G00144 + H2O <=> 6-(alpha-D-glucosaminyl)-1D-myo-inositol + Phosphatidate (R06623, EC 3.1.4.50). Catalysed by glycosylphosphatidylinositol phospholipase D: GPLD1 (113413590).
- (GlcN)1 (Ino(acyl)-P)1 (Man)4 (EtN)1 (P)1 <=> (GlcN)1 (Ino(acyl)-P)1 (Man)4 (EtN)2 (P)2. Phosphatidylethanolamine + G00140 <=> 1,2-Diacyl-sn-glycerol + G00141 (R05923, EC 2.7.-.-). Catalysed by GPI ethanolamine phosphate transferase 2/3 subunit F: PIGF; GPI ethanolamine phosphate transferase 3 subunit O: PIGO.
- (GlcN)1 (Ino(acyl)-P)1 (Man)4 (EtN)2 (P)2 <=> (GlcN)1 (Ino(acyl)-P)1 (Man)4 (EtN)3 (P)3. Phosphatidylethanolamine + G00141 <=> 1,2-Diacyl-sn-glycerol + G00151 (R05924, EC 2.7.-.-). Catalysed by GPI ethanolamine phosphate transferase 2/3 subunit F: PIGF; ethanolamine phosphate transferase 2 subunit G: PIGG.
- Menaquinone <=> Menaquinol. Menaquinone + H+ + NADH <=> Menaquinol + NAD+ (R02964, EC 1.6.5.2). Catalysed by NAD(P)H dehydrogenase (quinone): NQO1 (113423430).
- 2-Polyprenyl-6-methoxyphenol <=> 2-Polyprenyl-6-methoxy-1,4-benzoquinone. 2-Polyprenyl-6-methoxyphenol + Oxygen <=> 2-Polyprenyl-6-methoxy-1,4-benzoquinone + H2O (R08773, EC 1.14.13.-). Catalysed by 4-hydroxy-3-polyprenylbenzoate 5-hydroxylase / 2-methoxy-6-polyprenylphenol 4-hydroxylase: COQ6.
- 2-Polyprenyl-6-methoxy-1,4-benzoquinone <=> 2-Polyprenyl-3-methyl-6-methoxy-1,4-benzoquinone. 2-Polyprenyl-6-methoxy-1,4-benzoquinone + S-Adenosyl-L-methionine <=> 2-Polyprenyl-3-methyl-6-methoxy-1,4-benzoquinone + S-Adenosyl-L-homocysteine (R08774). Catalysed by 2-methoxy-6-polyprenyl-1,4-benzoquinol methylase: COQ5.
- 2-Polyprenyl-3-methyl-6-methoxy-1,4-benzoquinone <=> 2-Polyprenyl-3-methyl-5-hydroxy-6-methoxy-1,4-benzoquinone. 2-Polyprenyl-3-methyl-6-methoxy-1,4-benzoquinone + Reduced acceptor + Oxygen <=> 2-Polyprenyl-3-methyl-5-hydroxy-6-methoxy-1,4-benzoquinone + Acceptor + H2O (R08775, EC 1.14.13.-). Catalysed by 3-demethoxyubiquinol 3-hydroxylase: COQ7.
- UDP-glucose <=> D-Glucose 1-phosphate. UDP-glucose + H2O <=> UMP + D-Glucose 1-phosphate (R00287, EC 3.6.1.9). Catalysed by ectonucleotide pyrophosphatase/phosphodiesterase family member 1/3: ENPP3, ENPP1.
- Sucrose <=> D-Glucose + D-Fructose. Sucrose + H2O <=> D-Fructose + D-Glucose (R00801, EC 3.2.1.20). Catalysed by maltase-glucoamylase: SI; lysosomal alpha-glucosidase: GAA (113411959), 113425208; neutral alpha-glucosidase C: GANC (113414375).
- D-Glucose 1-phosphate <=> alpha-D-Glucose 1,6-bisphosphate. 3-Phospho-D-glyceroyl phosphate + D-Glucose 1-phosphate <=> 3-Phospho-D-glycerate + alpha-D-Glucose 1,6-bisphosphate (R01660, EC 2.7.1.106). Catalysed by glucose-1,6-bisphosphate synthase: 113429289, PGM2L1 (113429290).
- alpha,alpha-Trehalose <=> D-Glucose. alpha,alpha-Trehalose + H2O <=> 2 D-Glucose (R00010, EC 3.2.1.28). Catalysed by alpha,alpha-trehalase: TREH (113420870).
- Cellobiose <=> D-Glucose. Cellobiose + H2O <=> 2 D-Glucose (R00306, EC 3.2.1.21). Catalysed by beta-glucosidase: 113420643.
- Cellodextrin <=> Cellobiose. Cellodextrin + (n-2) H2O <=> (n-2) D-Glucose + Cellobiose (R02887, EC 3.2.1.21). Catalysed by beta-glucosidase: 113420643.
- beta-D-Glucoside <=> D-Glucose. beta-D-Glucoside + H2O <=> D-Glucose + ROH (R03527, EC 3.2.1.21). Catalysed by beta-glucosidase: 113420643.
- UDP-glucuronate <=> D-Glucuronate. UDP-glucuronate + H2O <=> UDP + D-Glucuronate (R08615, EC 2.4.1.17). Catalysed by glucuronosyltransferase: UGT1A1.
- D-Glucuronolactone <=> D-Glucarate. D-Glucuronolactone + NAD+ + 2 H2O <=> D-Glucarate + NADH + H+ (R02957, EC 1.2.1.3). Catalysed by aldehyde dehydrogenase (NAD+): ALDH16A1, ALDH2; aldehyde dehydrogenase family 9 member A1: 113425065, ALDH9A1; aldehyde dehydrogenase family 7 member A1: ALDH7A1.
- L-Arabitol <=> L-Arabinose. L-Arabitol + NAD+ <=> L-Arabinose + NADH + H+ (R01758, EC 1.1.1.21). Catalysed by aldehyde reductase: 113419370.
- L-Arabitol <=> L-Arabinose. L-Arabitol + NADP+ <=> L-Arabinose + NADPH + H+ (R01759, EC 1.1.1.21). Catalysed by aldehyde reductase: 113419370.
- (GlcNAc)3 (Man)3 (Asn)1 <=> (GlcNAc)3 (LFuc)1 (Man)3 (Asn)1. GDP-L-fucose + G00014 <=> GDP + G10770 (R09319, EC 2.4.1.68). Catalysed by glycoprotein 6-alpha-L-fucosyltransferase: FUT8.
- (Gal)1 (GlcNAc)3 (LFuc)1 (Man)3 (Asn)1 <=> (Gal)1 (GlcNAc)2 (LFuc)1 (Man)3 (Asn)1. G13057 + H2O <=> N-Acetyl-D-glucosamine + G13058 (R09323, EC 3.2.1.52). Catalysed by hexosaminidase: HEXD (113412126), 113427046.
- Indole-3-acetaldehyde <=> Indole-3-acetate. Indole-3-acetaldehyde + NAD+ + H2O <=> Indole-3-acetate + NADH + H+ (R02678, EC 1.2.1.3). Catalysed by aldehyde dehydrogenase (NAD+): ALDH16A1, ALDH2; aldehyde dehydrogenase family 9 member A1: 113425065, ALDH9A1; aldehyde dehydrogenase family 7 member A1: ALDH7A1.
- L-Tryptophan <=> Indolepyruvate. L-Tryptophan + H2O + Oxygen <=> Indolepyruvate + Ammonia + Hydrogen peroxide (R00677, EC 1.4.3.2). Catalysed by L-amino-acid oxidase: 113422237, 113424979, 113428977, 113430285.
- 3,4-Dihydroxyphenylacetaldehyde <=> 3,4-Dihydroxyphenylacetate. 3,4-Dihydroxyphenylacetaldehyde + NAD+ + H2O <=> 3,4-Dihydroxyphenylacetate + NADH + H+ (R03300, EC 1.2.1.5). Catalysed by aldehyde dehydrogenase (NAD(P)+): 113410671, 113410703.
- 3,4-Dihydroxyphenylacetaldehyde <=> 3,4-Dihydroxyphenylacetate. 3,4-Dihydroxyphenylacetaldehyde + NADP+ + H2O <=> 3,4-Dihydroxyphenylacetate + NADPH + H+ (R03302, EC 1.2.1.5). Catalysed by aldehyde dehydrogenase (NAD(P)+): 113410671, 113410703.
- L-Formylkynurenine <=> Formylanthranilate. L-Formylkynurenine + H2O <=> Formylanthranilate + L-Alanine (R03936, EC 3.7.1.3). Catalysed by kynureninase: KYNU.
- Formylanthranilate <=> Anthranilate. Formylanthranilate + H2O <=> Formate + Anthranilate (R00988, EC 3.5.1.9). Catalysed by arylformamidase: AFMID.
- Anthranilate <=> L-Kynurenine. L-Kynurenine + H2O <=> Anthranilate + L-Alanine (R00987, EC 3.7.1.3). Catalysed by kynureninase: KYNU.
- L-Kynurenine <=> 4-(2-Aminophenyl)-2,4-dioxobutanoate. L-Kynurenine + 2-Oxoglutarate <=> 4-(2-Aminophenyl)-2,4-dioxobutanoate + L-Glutamate (R01956, EC 2.6.1.7). Catalysed by kynurenine---oxoglutarate transaminase / cysteine-S-conjugate beta-lyase / glutamine---phenylpyruvate transaminase: KYAT3, KYAT1; kynurenine/2-aminoadipate aminotransferase: AADAT.
- 3-Hydroxyanthranilate <=> Cinnavalininate. 2 3-Hydroxyanthranilate + 4 Oxygen <=> Cinnavalininate + 2 Superoxide + 2 Hydrogen peroxide + 2 H+ (R02670, EC 1.11.1.6). Catalysed by catalase: CAT.
- Nicotinate D-ribonucleotide <=> Nicotinate. Nicotinate D-ribonucleotide + Diphosphate + ADP + Orthophosphate <=> Nicotinate + 5-Phospho-alpha-D-ribose 1-diphosphate + ATP + H2O + H+ (R01724, EC 6.3.4.21). Catalysed by nicotinate phosphoribosyltransferase: NAPRT (113425543).
- Nicotinamide <=> 1-Methylnicotinamide. S-Adenosyl-L-methionine + Nicotinamide + H+ <=> S-Adenosyl-L-homocysteine + 1-Methylnicotinamide (R01269, EC 2.1.1.1). Catalysed by nicotinamide N-methyltransferase: NNMT (113420897), 113430258, 113431052.
- 1-Methylnicotinamide <=> N1-Methyl-4-pyridone-5-carboxamide. 1-Methylnicotinamide + Oxygen + H2O <=> N1-Methyl-4-pyridone-5-carboxamide + Hydrogen peroxide + H+ (R04085, EC 1.2.3.1). Catalysed by aldehyde oxidase: AOX1.
- 1-Methylnicotinamide <=> N1-Methyl-2-pyridone-5-carboxamide. 1-Methylnicotinamide + Oxygen + H2O <=> N1-Methyl-2-pyridone-5-carboxamide + Hydrogen peroxide + H+ (R08408, EC 1.2.3.1). Catalysed by aldehyde oxidase: AOX1.
- Nicotinate D-ribonucleotide <=> Deamino-NAD+. Deamino-NAD+ + H2O <=> AMP + Nicotinate D-ribonucleotide (R03004, EC 3.6.1.22, 3.6.1.9). Catalysed by ectonucleotide pyrophosphatase/phosphodiesterase family member 1/3: ENPP3, ENPP1; NAD+ diphosphatase: NUDT12 (113415494), NUDT13 (113421033).
- Nicotinate D-ribonucleotide <=> Nicotinate D-ribonucleoside. Nicotinate D-ribonucleotide + H2O <=> Nicotinate D-ribonucleoside + Orthophosphate (R03346, EC 3.1.3.5). Catalysed by 5'-nucleotidase: NT5C2, NT5C, 113412537, NT5C1A, NT5C1B, NT5M, 113423407.
- Nicotinate D-ribonucleoside <=> Nicotinate. Nicotinate D-ribonucleoside + Orthophosphate <=> Nicotinate + alpha-D-Ribose 1-phosphate + H+ (R02295, EC 2.4.2.1). Catalysed by purine-nucleoside phosphorylase: PNP.
- Nicotinate D-ribonucleotide <=> Nicotinate D-ribonucleoside. Nicotinate D-ribonucleotide + ADP <=> Nicotinate D-ribonucleoside + ATP (R03347, EC 2.7.1.173). Catalysed by nicotinamide/nicotinate riboside kinase: NMRK1 (113416973), 113418281, NMRK2 (113427984).
- NAD+ <=> Nicotinamide. NAD+ + H2O <=> Nicotinamide + ADP-ribose (R00102, EC 3.2.2.6). Catalysed by NAD(+) hydrolase SARM1: SARM1 (113428044).
- NAD+ <=> NADP+. ATP + NAD+ <=> ADP + NADP+ (R00104, EC 2.7.1.23). Catalysed by NAD+ kinase: NADK2 (113411379), NADK (113421255).
- NAD+ <=> Nicotinamide. NAD+ + Histone N6-acetyl-L-lysine + H2O <=> Nicotinamide + Histone-L-lysine + O-Acetyl-ADP-ribose + H+ (R10633, EC 2.3.1.286). Catalysed by NAD-dependent protein deacetylase sirtuin 1: SIRT1 (113415404); NAD-dependent protein deacetylase sirtuin 2: SIRT2 (113425832); NAD-dependent protein deacetylase/lipoamidase sirtuin 4: SIRT4 (113426922); NAD-dependent protein deacetylase sirtuin 5: SIRT5 (113413605); NAD-dependent protein deacetylase sirtuin 6: SIRT6 (113425507); NAD-dependent protein deacetylase sirtuin 7: SIRT7 (113412000).
- NAD+ <=> Nicotinamide. NAD+ + Protein N6-acetyl-L-lysine + H2O <=> Nicotinamide + Protein lysine + O-Acetyl-ADP-ribose + H+ (R10634, EC 2.3.1.286). Catalysed by NAD-dependent protein deacetylase sirtuin 1: SIRT1; NAD-dependent protein deacetylase sirtuin 2: SIRT2; NAD-dependent protein deacetylase/lipoamidase sirtuin 4: SIRT4; NAD-dependent protein deacetylase sirtuin 5: SIRT5; NAD-dependent protein deacetylase sirtuin 6: SIRT6; NAD-dependent protein deacetylase sirtuin 7: SIRT7.
- NAD+ <=> NADP+. NADPH + NAD+ + H+ <=> NADP+ + NADH + H+ (R13176, EC 7.1.1.1). Catalysed by proton-translocating NAD(P)+ transhydrogenase: NNT (113411417), 113418289.
- dGDP <=> dGTP. dGTP + Pyruvate <=> dGDP + Phosphoenolpyruvate (R01858, EC 2.7.1.40). Catalysed by pyruvate kinase: PKM, 113432117.
- dGDP <=> dGMP. ATP + dGMP <=> ADP + dGDP (R02090, EC 2.7.4.8). Catalysed by guanylate kinase: GUK1.
- dCDP <=> dCMP. ATP + dCMP <=> ADP + dCDP (R01665, EC 2.7.4.14). Catalysed by UMP-CMP kinase: CMPK1; UMP-CMP kinase 2, mitochondrial: CMPK2.
- dCDP <=> dCMP. dCDP + H2O <=> dCMP + Orthophosphate (R01667, EC 3.6.1.12). Catalysed by dCTP diphosphatase: DCTPP1.
- Links Enzyme N6-(lipoyl)lysine + 4-Methyl-2-oxopentanoate and [Dihydrolipoyllysine-residue (2-methylpropanoyl)transferase] S-(3-methylbutanoyl)dihydrolipoyllysine. 4-Methyl-2-oxopentanoate + Enzyme N6-(lipoyl)lysine <=> [Dihydrolipoyllysine-residue (2-methylpropanoyl)transferase] S-(3-methylbutanoyl)dihydrolipoyllysine + CO2 (R01702, EC 1.2.4.4). Catalysed by 2-oxoisovalerate dehydrogenase E1 component subunit alpha: BCKDHA; 2-oxoisovalerate dehydrogenase E1 component subunit beta: BCKDHB.
- L-Arginine <=> N(omega)-Hydroxyarginine. L-Arginine + Oxygen + NADPH + H+ <=> N(omega)-Hydroxyarginine + NADP+ + H2O (R00558, EC 1.14.13.39). Catalysed by nitric-oxide synthase, brain: NOS1 (113423103); nitric-oxide synthase, inducible: NOS2 (113422013).
